One carbon pool by folate in Actinobacillus succinogenes 130Z
Subsystem of KBase model GCF_000017245.1, a genome-scale metabolic model of Actinobacillus succinogenes 130Z. It holds 6 reactions and 3 genes.
The model file names no subsystems; reactions are grouped by the subsystem or pathway that their identifiers have in BiGG, VMH, KEGG or MetaCyc, so a group may be only a fragment of its pathway.

1. 5,10-methylenetetrahydrofolate:NADP+ oxidoreductase (rxn00907_c0), EC 1.5.1.5
   NADP + 5-10-Methylenetetrahydrofolate <-> NADPH + 5-10-Methenyltetrahydrofolate  (cytosol)
   Genes: ASUC_RS03965

2. 5,10-Methenyltetrahydrofolate 5-hydrolase(decyclizing) (rxn01211_c0), EC 3.5.4.9
   H2O + 5-10-Methenyltetrahydrofolate <-> H+ + 10-Formyltetrahydrofolate  (cytosol)
   Genes: ASUC_RS03965

3. 5-Formyltetrahydrofolate cyclo-ligase (ADP-forming) (rxn01653_c0), EC 6.3.3.2
   ATP + 5-Formyltetrahydrofolate -> ADP + Phosphate + 5-10-Methenyltetrahydrofolate  (cytosol)
   Genes: ASUC_RS03405

4. 5,6,7,8-Tetrahydrofolate:NADP+ oxidoreductase (rxn00686_c0), EC 1.5.1.3
   NADP + Tetrahydrofolate <-> NADPH + H+ + Dihydrofolate  (cytosol)
   Genes: ASUC_RS03705

5. Dihydrofolate:NADP+ oxidoreductase (rxn01602_c0), EC 1.5.1.3
   NADP + Dihydrofolate <-> NADPH + H+ + Folate  (cytosol)
   Genes: ASUC_RS03705

6. 5-methyltetrahydrofolate:NADP+ oxidoreductase (rxn00910_c0), EC 1.5.1.20
   NADPH + H+ + 5-10-Methylenetetrahydrofolate -> NADP + 5-Methyltetrahydrofolate  (cytosol)

Genes: ASUC_RS03965, ASUC_RS03405, ASUC_RS03705